A KEGG organism pathway
Organism: Helicobacter pylori oki828 (Prokaryotes > Bacteria > Campylobacterota > Helicobacter)
Projected from a reference pathway through KEGG orthologs, so not all of it need apply to this organism.

## Reaction sequence 1
Step 1: IMP => Xanthosine 5'-phosphate. IMP + NAD+ + H2O <=> Xanthosine 5'-phosphate + NADH + H+ (R01130, EC 1.1.1.205). Catalysed by IMP dehydrogenase: HPOKI828_04225.
Step 2: Xanthosine 5'-phosphate => GMP. ATP + Xanthosine 5'-phosphate + Ammonia <=> AMP + Diphosphate + GMP (R01230, EC 6.3.5.2). Catalysed by GMP synthase (glutamine-hydrolysing): HPOKI828_05175. Alternatively: ATP + Xanthosine 5'-phosphate + L-Glutamine + H2O <=> AMP + Diphosphate + GMP + L-Glutamate (R01231, EC 6.3.5.2). Catalysed by GMP synthase (glutamine-hydrolysing): HPOKI828_05175.
Step 3: GMP <=> GDP. ATP + GMP <=> ADP + GDP (R00332, EC 2.7.4.8). Catalysed by guanylate kinase: HPOKI828_01710.
Step 4: GDP <=> GTP. ATP + GDP <=> ADP + GTP (R00330, EC 2.7.4.6). Catalysed by nucleoside-diphosphate kinase: ndk (HPOKI828_01065).

## Reaction sequence 2
Step 1: IMP => N6-(1,2-Dicarboxyethyl)-AMP. GTP + IMP + L-Aspartate <=> GDP + Orthophosphate + N6-(1,2-Dicarboxyethyl)-AMP (R01135, EC 6.3.4.4). Catalysed by adenylosuccinate synthase: HPOKI828_01385.
Step 2: N6-(1,2-Dicarboxyethyl)-AMP => AMP. N6-(1,2-Dicarboxyethyl)-AMP <=> Fumarate + AMP (R01083, EC 4.3.2.2). Catalysed by adenylosuccinate lyase: HPOKI828_05535.
Step 3: AMP <=> ADP. ATP + AMP <=> 2 ADP (R00127, EC 2.7.4.3). Catalysed by adenylate kinase: HPOKI828_03150.
Step 4: ADP <=> ATP. ATP + NDP <=> ADP + Nucleoside triphosphate (R00331, EC 2.7.4.6). Catalysed by nucleoside-diphosphate kinase: ndk.

## Reaction sequence 3
Step 1: ADP => dADP. dADP + Thioredoxin disulfide + H2O <=> Thioredoxin + ADP (R02017, EC 1.17.4.1). Catalysed by ribonucleoside-diphosphate reductase alpha chain: HPOKI828_03440; ribonucleoside-diphosphate reductase beta chain: HPOKI828_05415.
Step 2: dADP <=> dATP. ATP + dADP <=> ADP + dATP (R01137, EC 2.7.4.6). Catalysed by nucleoside-diphosphate kinase: ndk.
Step 3: New starting compound: GDP => dGDP. dGDP + Thioredoxin disulfide + H2O <=> GDP + Thioredoxin (R02019, EC 1.17.4.1). Catalysed by ribonucleoside-diphosphate reductase alpha chain: HPOKI828_03440; ribonucleoside-diphosphate reductase beta chain: HPOKI828_05415.
Step 4: dGDP <=> dGTP. ATP + dGDP <=> ADP + dGTP (R01857, EC 2.7.4.6). Catalysed by nucleoside-diphosphate kinase: ndk.
Step 5: New starting compound: CDP => dCDP. dCDP + Thioredoxin disulfide + H2O <=> Thioredoxin + CDP (R02024, EC 1.17.4.1). Catalysed by ribonucleoside-diphosphate reductase alpha chain: HPOKI828_03440; ribonucleoside-diphosphate reductase beta chain: HPOKI828_05415.
Step 6: dCDP => dCTP. ATP + dCDP <=> ADP + dCTP (R02326, EC 2.7.4.6). Catalysed by nucleoside-diphosphate kinase: ndk.
Step 7: New starting compound: UDP => dUDP. dUDP + Thioredoxin disulfide + H2O <=> Thioredoxin + UDP (R02018, EC 1.17.4.1). Catalysed by ribonucleoside-diphosphate reductase alpha chain: HPOKI828_03440; ribonucleoside-diphosphate reductase beta chain: HPOKI828_05415.
Step 8: dUDP => dUTP. ATP + dUDP <=> ADP + dUTP (R02331, EC 2.7.4.6). Catalysed by nucleoside-diphosphate kinase: ndk.

## Reaction sequence 4 (genes listed for only part of it)
Step 1: GMP => Guanosine. GMP + H2O <=> Guanosine + Orthophosphate (R01227, EC 3.1.3.5). Catalysed by 5'/3'-nucleotidase: HPOKI828_04710.
Step 2: Guanosine <=> Guanine. Guanosine + Orthophosphate <=> Guanine + alpha-D-Ribose 1-phosphate (R02147, EC 2.4.2.1). Catalysed by purine-nucleoside phosphorylase: deoD (HPOKI828_05890).
Step 3: Guanine => Xanthine. Reaction R01676. No gene is listed for this step.
Step 4: Xanthine => Urate. Reaction R02103 or R02107. No gene is listed for this step.

## Further reactions
5-Phosphoribosylamine => 5'-Phosphoribosylglycinamide. ATP + 5-Phosphoribosylamine + Glycine <=> ADP + Orthophosphate + 5'-Phosphoribosylglycinamide (R04144, EC 6.3.4.13). Catalysed by phosphoribosylamine---glycine ligase: HPOKI828_06140.
1-(5'-Phosphoribosyl)-5-amino-4-(N-succinocarboxamide)-imidazole <=> 1-(5'-Phosphoribosyl)-5-amino-4-imidazolecarboxamide. 1-(5'-Phosphoribosyl)-5-amino-4-(N-succinocarboxamide)-imidazole <=> Fumarate + 1-(5'-Phosphoribosyl)-5-amino-4-imidazolecarboxamide (R04559, EC 4.3.2.2). Catalysed by adenylosuccinate lyase: HPOKI828_05535.
IMP => Inosine. IMP + H2O <=> Inosine + Orthophosphate (R01126, EC 3.1.3.5). Catalysed by 5'/3'-nucleotidase: HPOKI828_04710.
AMP => Adenosine. AMP + H2O <=> Adenosine + Orthophosphate (R00183, EC 3.1.3.5). Catalysed by 5'/3'-nucleotidase: HPOKI828_04710.
Inosine <=> Hypoxanthine. Inosine + Orthophosphate <=> Hypoxanthine + alpha-D-Ribose 1-phosphate (R01863, EC 2.4.2.1). Catalysed by purine-nucleoside phosphorylase: deoD.
D-Ribose 5-phosphate => 5-Phospho-alpha-D-ribose 1-diphosphate. ATP + D-Ribose 5-phosphate <=> AMP + 5-Phospho-alpha-D-ribose 1-diphosphate (R01049, EC 2.7.6.1). Catalysed by ribose-phosphate pyrophosphokinase: HPOKI828_03750.
1-(5'-Phosphoribosyl)-5-amino-4-imidazolecarboxamide <=> 5-Amino-4-imidazolecarboxyamide. 1-(5'-Phosphoribosyl)-5-amino-4-imidazolecarboxamide + Diphosphate <=> 5-Amino-4-imidazolecarboxyamide + 5-Phospho-alpha-D-ribose 1-diphosphate (R04378, EC 2.4.2.7). Catalysed by adenine phosphoribosyltransferase: HPOKI828_02915.
Adenine <=> Deoxyadenosine. Deoxyadenosine + Orthophosphate <=> Adenine + 2-Deoxy-D-ribose 1-phosphate (R02557, EC 2.4.2.1). Catalysed by purine-nucleoside phosphorylase: deoD.
dAMP <=> dADP. ATP + dAMP <=> ADP + dADP (R01547, EC 2.7.4.3). Catalysed by adenylate kinase: HPOKI828_03150.
dAMP <=> Deoxyadenosine. dAMP + H2O <=> Deoxyadenosine + Orthophosphate (R02088, EC 3.1.3.5). Catalysed by 5'/3'-nucleotidase: HPOKI828_04710.
Deoxyinosine <=> Hypoxanthine. Deoxyinosine + Orthophosphate <=> Hypoxanthine + 2-Deoxy-D-ribose 1-phosphate (R02748, EC 2.4.2.1). Catalysed by purine-nucleoside phosphorylase: deoD.
AMP <=> Adenine. AMP + Diphosphate <=> Adenine + 5-Phospho-alpha-D-ribose 1-diphosphate (R00190, EC 2.4.2.7). Catalysed by adenine phosphoribosyltransferase: HPOKI828_02915.
Adenosine <=> Adenine. Adenosine + Orthophosphate <=> Adenine + alpha-D-Ribose 1-phosphate (R01561, EC 2.4.2.1). Catalysed by purine-nucleoside phosphorylase: deoD.
Xanthine => Xanthosine 5'-phosphate. Xanthosine 5'-phosphate + Diphosphate <=> Xanthine + 5-Phospho-alpha-D-ribose 1-diphosphate (R02142, EC 2.4.2.22). Catalysed by xanthine phosphoribosyltransferase: HPOKI828_03715.
Xanthosine 5'-phosphate => Xanthosine. Xanthosine 5'-phosphate + H2O <=> Xanthosine + Orthophosphate (R02719, EC 3.1.3.5). Catalysed by 5'/3'-nucleotidase: HPOKI828_04710.
Xanthosine <=> Xanthine. Xanthosine + Orthophosphate <=> Xanthine + alpha-D-Ribose 1-phosphate (R02297, EC 2.4.2.1). Catalysed by purine-nucleoside phosphorylase: deoD.
Urea => HCO3- + Ammonia. Urea + 2 H2O <=> HCO3- + 2 Ammonia (R13420, EC 3.5.1.5). Catalysed by urease subunit alpha: HPOKI828_00420; urease subunit gamma/beta: HPOKI828_00425.
ADP => P1,P4-Bis(5'-adenosyl)tetraphosphate. ADP + ATP <=> Orthophosphate + P1,P4-Bis(5'-adenosyl)tetraphosphate (R00126, EC 2.7.7.53). Catalysed by ATP adenylyltransferase: HPOKI828_03745.
3',5'-Cyclic AMP => AMP. 3',5'-Cyclic AMP + H2O <=> AMP (R00191, EC 3.1.4.17). Catalysed by 3',5'-cyclic-nucleotide phosphodiesterase: HPOKI828_02120.
GMP => IMP. IMP + Ammonia + NADP+ <=> GMP + NADPH + H+ (R01134, EC 1.7.1.7). Catalysed by GMP reductase: HPOKI828_04350.
Guanine => GMP. GMP + Diphosphate <=> Guanine + 5-Phospho-alpha-D-ribose 1-diphosphate (R01229, EC 2.4.2.22). Catalysed by xanthine phosphoribosyltransferase: HPOKI828_03715.
dGMP <=> Deoxyguanosine. dGMP + H2O <=> Deoxyguanosine + Orthophosphate (R01968, EC 3.1.3.5). Catalysed by 5'/3'-nucleotidase: HPOKI828_04710.
dGMP <=> dGDP. ATP + dGMP <=> ADP + dGDP (R02090, EC 2.7.4.8). Catalysed by guanylate kinase: HPOKI828_01710.
N6-Succino-2-amino-2'-deoxyadenylate => dZMP. N6-Succino-2-amino-2'-deoxyadenylate <=> dZMP + Fumarate (R12851, EC 4.3.2.2). Catalysed by adenylosuccinate lyase: HPOKI828_05535.
dZMP => dZDP. dZMP + ATP <=> dZDP + ADP (R12852, EC 2.7.4.8). Catalysed by guanylate kinase: HPOKI828_01710.
dZDP => dZTP. dZDP + ATP <=> dZTP + ADP (R12853, EC 2.7.4.6). Catalysed by nucleoside-diphosphate kinase: ndk.
Deoxyguanosine <=> Guanine. Deoxyguanosine + Orthophosphate <=> Guanine + 2-Deoxy-D-ribose 1-phosphate (R01969, EC 2.4.2.1). Catalysed by purine-nucleoside phosphorylase: deoD.
GTP => Guanosine 3'-diphosphate 5'-triphosphate. ATP + GTP <=> AMP + Guanosine 3'-diphosphate 5'-triphosphate (R00429, EC 2.7.6.5). Catalysed by GTP diphosphokinase / guanosine-3',5'-bis(diphosphate) 3'-diphosphatase: HPOKI828_03930.
Guanosine 3'-diphosphate 5'-triphosphate <=> Guanosine 3',5'-bis(diphosphate). Guanosine 3'-diphosphate 5'-triphosphate + H2O <=> Guanosine 3',5'-bis(diphosphate) + Orthophosphate (R03409, EC 3.6.1.11, 3.6.1.40). Catalysed by exopolyphosphatase / guanosine-5'-triphosphate,3'-diphosphate pyrophosphatase: HPOKI828_01500.
Guanosine 3',5'-bis(diphosphate) <=> GDP. Guanosine 3',5'-bis(diphosphate) + H2O <=> GDP + Diphosphate (R00336, EC 3.1.7.2). Catalysed by GTP diphosphokinase / guanosine-3',5'-bis(diphosphate) 3'-diphosphatase: HPOKI828_03930.
3',5'-Cyclic GMP => GMP. 3',5'-Cyclic GMP + H2O <=> GMP (R01234, EC 3.1.4.17). Catalysed by 3',5'-cyclic-nucleotide phosphodiesterase: HPOKI828_02120.
IDP <=> ITP. ATP + IDP <=> ADP + ITP (R00722, EC 2.7.4.6). Catalysed by nucleoside-diphosphate kinase: ndk.
alpha-D-Ribose 1-phosphate <=> D-Ribose 5-phosphate (R01057, EC 5.4.2.2, 5.4.2.7). Catalysed by phosphopentomutase: HPOKI828_05895; phosphomannomutase / phosphoglucomutase: HPOKI828_06450.
dIDP <=> dITP. ATP + dIDP <=> ADP + dITP (R03530, EC 2.7.4.6). Catalysed by nucleoside-diphosphate kinase: ndk.
2',3'-Cyclic AMP => 3'-AMP. 2',3'-Cyclic AMP + H2O <=> 3'-AMP (R03537, EC 3.1.4.16). Catalysed by 2',3'-cyclic-nucleotide 2'-phosphodiesterase / 3'-nucleotidase: HPOKI828_00600, HPOKI828_06250.
3'-AMP => Adenosine. 3'-AMP + H2O <=> Adenosine + Orthophosphate (R01562, EC 3.1.3.6). Catalysed by 2',3'-cyclic-nucleotide 2'-phosphodiesterase / 3'-nucleotidase: HPOKI828_00600, HPOKI828_06250; 5'/3'-nucleotidase: HPOKI828_04710.
2',3'-Cyclic GMP => Guanosine 3'-phosphate. 2',3'-Cyclic GMP + H2O <=> Guanosine 3'-phosphate (R05135, EC 3.1.4.16). Catalysed by 2',3'-cyclic-nucleotide 2'-phosphodiesterase / 3'-nucleotidase: HPOKI828_00600, HPOKI828_06250.
Guanosine 3'-phosphate => Guanosine. Guanosine 3'-phosphate + H2O <=> Guanosine + Orthophosphate (R02148, EC 3.1.3.6). Catalysed by 2',3'-cyclic-nucleotide 2'-phosphodiesterase / 3'-nucleotidase: HPOKI828_00600, HPOKI828_06250; 5'/3'-nucleotidase: HPOKI828_04710.
Adenylyl sulfate => P1,P4-Bis(5'-adenosyl)tetraphosphate. Adenylyl sulfate + ATP <=> Sulfate + P1,P4-Bis(5'-adenosyl)tetraphosphate (R01618, EC 2.7.7.53). Catalysed by ATP adenylyltransferase: HPOKI828_03745.

The pathway described above: Purine metabolism - Helicobacter pylori oki828
KEGG pathway hpyh00230
Class: Metabolism > Nucleotide metabolism

## Modules complete in this genome
Adenine ribonucleotide biosynthesis, IMP => ADP,ATP (M00049)
Guanine ribonucleotide biosynthesis, IMP => GDP,GTP (M00050)
Deoxyribonucleotide biosynthesis, ADP/GDP/CDP/UDP => dATP/dGTP/dCTP/dUTP (M00053)
PRPP biosynthesis, ribose-5P => PRPP (M00005)
